A3R04 (sirno/niche_expansion_data): Fatty Acid Metabolism
Organism: an organism or community that the file does not name
14 reactions and 6 genes.
The model file names no subsystems; reactions are grouped by the subsystem or pathway that their identifiers have in BiGG, VMH, KEGG or MetaCyc, so a group may be only a fragment of its pathway.

reaction | equation | compartment | EC | gene rule | PMID
DESAT16: Palmitoyl CoA desaturase  n C160CoA   n C161CoA | H+ + NADPH + O2 + Palmitoyl-CoA (n-C16:0CoA) => 2 H2O + Hexadecenoyl-CoA (n-C16:1CoA) + NADP+ | cytosol | 1.14.19.1 | SEED_fig_6666666_289163_peg_3983 | -
DESAT18: Stearoyl CoA desaturase  n C180CoA   n C181CoA | H+ + NADPH + O2 + Stearoyl-CoA (n-C18:0CoA) => 2 H2O + NADP+ + Octadecenoyl-CoA (n-C18:1CoA) | cytosol | 1.14.19.1 | SEED_fig_6666666_289163_peg_3983 | -
PLCD | H2O + Phosphatidyl 1D myo inositol => 1,2-Diacyl-sn-glycerol (dihexadecanoyl, n-C16:0) + H+ + 1D-myo-Inositol 1-phosphate | cytosol | - | - | -
FAO1: Fatty acid oxidation (tetradecanoate) | ATP + 7 CoA + 6 FAD + 6 H2O + 6 NAD+ + Tetradecanoate (n-C14:0) => 7 Acetyl-CoA + AMP + 6 FADH2 + 6 H+ + 6 NADH + Diphosphate | cytosol | - | SEED_fig_6666666_289163_peg_1416 and SEED_fig_6666666_289163_peg_3519 and SEED_fig_6666666_289163_peg_3520 and SEED_fig_6666666_289163_peg_828 | -
FAS80_L: Fatty acid synthase  n C80   lumped reaction | Acetyl-CoA + 8 H+ + 3 Malonyl-CoA + 6 NADPH => 3 CO2 + 4 CoA + 2 H2O + 6 NADP+ + Octanoate (n-C8:0) | cytosol | 2.3.1.85 | SEED_fig_6666666_289163_peg_3129 | -
FAS100: Fatty acid synthase  n C100 | 3 H+ + Malonyl-CoA + 2 NADPH + Octanoate (n-C8:0) => CO2 + CoA + Decanoate (n-C10:0) + H2O + 2 NADP+ | cytosol | 2.3.1.85 | SEED_fig_6666666_289163_peg_3129 | -
FAS120: Fatty acid synthase  n C120 | Decanoate (n-C10:0) + 3 H+ + Malonyl-CoA + 2 NADPH => CO2 + CoA + Dodecanoate (n-C12:0) + H2O + 2 NADP+ | cytosol | 2.3.1.85 | SEED_fig_6666666_289163_peg_3129 | -
FAS140: Fatty acid synthase  n C140 | Dodecanoate (n-C12:0) + 3 H+ + Malonyl-CoA + 2 NADPH => CO2 + CoA + H2O + 2 NADP+ + Tetradecanoate (n-C14:0) | cytosol | 2.3.1.85 | SEED_fig_6666666_289163_peg_3129 | -
FAS160: Fatty acid synthase  n C160 | 3 H+ + Malonyl-CoA + 2 NADPH + Tetradecanoate (n-C14:0) => CO2 + CoA + H2O + Hexadecanoate (n-C16:0) + 2 NADP+ | cytosol | 2.3.1.85 | SEED_fig_6666666_289163_peg_3129 | -
FAO2: Fatty acid oxidation (n-C16:0) | ATP + 8 CoA + 7 FAD + 7 H2O + Hexadecanoate (n-C16:0) + 7 NAD+ => 8 Acetyl-CoA + AMP + 7 FADH2 + 7 H+ + 7 NADH + Diphosphate | cytosol | - | SEED_fig_6666666_289163_peg_1416 and SEED_fig_6666666_289163_peg_3519 and SEED_fig_6666666_289163_peg_3520 and SEED_fig_6666666_289163_peg_828 | -
FAS180: Fatty acid synthase  n C180 | 3 H+ + Hexadecanoate (n-C16:0) + Malonyl-CoA + 2 NADPH => CO2 + CoA + H2O + 2 NADP+ + Octadecanoate (n-C18:0) | cytosol | 2.3.1.85 | SEED_fig_6666666_289163_peg_3129 | -
FAO3: Fatty acid oxidation (octadecanoate) | ATP + 9 CoA + 8 FAD + 8 H2O + 8 NAD+ + Octadecanoate (n-C18:0) => 9 Acetyl-CoA + AMP + 8 FADH2 + 8 H+ + 8 NADH + Diphosphate | cytosol | - | SEED_fig_6666666_289163_peg_1416 and SEED_fig_6666666_289163_peg_3519 and SEED_fig_6666666_289163_peg_3520 and SEED_fig_6666666_289163_peg_828 | -
FAS181: Fatty acid synthase  n C181 | 4 H+ + Hexadecanoate (n-C16:0) + Malonyl-CoA + 3 NADPH + O2 => CO2 + CoA + 3 H2O + 3 NADP+ + Octadecenoate (n-C18:1) | cytosol | - | SEED_fig_6666666_289163_peg_3129 | -
FAS161: Fatty acid synthase  n C161 | 4 H+ + Malonyl-CoA + 3 NADPH + O2 + Tetradecanoate (n-C14:0) => CO2 + CoA + 3 H2O + Hexadecenoate (n-C16:1) + 3 NADP+ | cytosol | - | SEED_fig_6666666_289163_peg_3129 | -